AGORA2 Escherichia coli MS 124 1: Methionine and cysteine metabolism
Organism: Escherichia coli MS 124 1
30 reactions and 40 genes.

1. homoserine O-succinyltransferase, EC 2.3.1.46
   L-homoserine + Succinyl-CoA → Coenzyme A + O-Succinyl-L-homoserine  (cytosol)
   Genes: 679205.4.1189.peg

2. O-succinylhomoserine lyase reversible, EC 4.2.99.9
   L-cysteine + O-Succinyl-L-homoserine ⇌ L-cystathionine + proton + Succinate  (cytosol)
   Genes: HMPREF9347_RS16705 or WP_001297633.1

3. cystathionine b-lyase, EC 4.4.1.8
   L-cystathionine + Water → L-homocysteine + Ammonium + Pyruvate  (cytosol)
   Genes: 679205.4.2684_18.peg

4. Adenosylhomocysteinase, EC 3.3.1.1
   S-Adenosyl-L-homocysteine + Water ⇌ Adenosine + L-homocysteine  (cytosol)
   Genes: WP_001351729.1 or WP_001007142.1

5. Cystathionine Beta-Synthase, EC 4.2.1.22
   L-homocysteine + L-serine → L-cystathionine + Water  (cytosol)
   Genes: 679205.4.4693_5.peg or 679205.4.4700_7.peg

6. Methionine Synthase, EC 2.1.1.13
   5-Methyltetrahydrofolate + L-homocysteine → proton + L-methionine + 5,6,7,8-Tetrahydrofolate  (cytosol)
   Genes: 679205.4.1196.peg

7. Methionine Adenosyltransferase, EC 2.5.1.6
   ATP + Water + L-methionine → S-Adenosyl-L-methionine + hydrogenphosphate + Diphosphate  (cytosol)
   Genes: HMPREF9347_RS04185 or HMPREF9347_RS29760

8. Methyltransferase, EC 2.1.1.-
   5 Methyltetrahydropteroyltri L glutamate + S-Adenosyl-L-homocysteine + proton ⇌ S-Adenosyl-L-methionine + Tetrahydropteroyltri L glutamate  (cytosol)
   Genes: HMPREF9347_RS15430

9. S-adenosyl-L-methionine:(S)-coclaurine-N-methyltransferase
   S-Adenosyl-L-methionine + (S)-Coclaurine ⇌ S-Adenosyl-L-homocysteine + proton + (S)-N-Methylcoclaurine  (cytosol)
   Genes: HMPREF9347_RS02755 or WP_001286581.1

10. S-adenosylhomocysteine nucleosidase reversible, EC 3.2.2.9
   S-Adenosyl-L-homocysteine + Water ⇌ Adenine + S-Ribosyl-L-homocysteine  (cytosol)
   Genes: HMPREF9347_RS08725 and HMPREF9347_RS08725

11. S-ribosylhomocysteine cleavage enzyme, EC 4.4.1.21
   S-Ribosyl-L-homocysteine → 4,5-dihydroxy-2,3-pentanedione + L-homocysteine  (cytosol)
   Genes: WP_001130207.1 or HMPREF9347_RS08140

12. 5 methyltetrahydropteroyltriglutamate homocysteine S methyltransferase, EC 2.1.1.14
   5 Methyltetrahydropteroyltri L glutamate + L-homocysteine → L-methionine + Tetrahydropteroyltri L glutamate  (cytosol)
   Genes: 679205.4.2237_18.peg

13. methionine g lyase, EC 4.4.1.11
   Water + L-methionine → 2-Oxobutanoate + Methanethiol + Ammonium  (cytosol)
   Genes: HMPREF9347_RS08880

14. O-succinylhomoserine lyase (elimination), reversible, EC 4.2.99.9
   Water + O-Succinyl-L-homoserine ⇌ 2-Oxobutanoate + proton + Ammonium + Succinate  (cytosol)
   Genes: WP_001297633.1 or HMPREF9347_RS16705

15. L-methionine methanethiol-lyase
   L-methionine ⇌ 2-Aminobut-2-enoate + Methanethiol  (cytosol)
   Genes: HMPREF9347_RS08880

16. L-methionine-S-oxide reductase, reversible, EC 1.8.4.13, 1.8.4.14
   L-Methionine Sulfoxide + Reduced thioredoxin ⇌ Water + L-methionine + Oxidized thioredoxin  (cytosol)
   Genes: HMPREF9347_RS20070

17. cysteine synthase (Thiosulfate), EC 2.5.1.47
   O-Acetyl-L-serine + Reduced thioredoxin + thiosulfate(2-) ⇌ Acetate + L-cysteine + proton + Sulfite + Oxidized thioredoxin  (cytosol)
   Genes: HMPREF9347_RS04735

18. Cysteine Desulfhydrase, EC 4.4.1.1
   L-cysteine + Water → Hydrogen sulfide + Ammonium + Pyruvate  (cytosol)
   Genes: WP_001320425.1 or HMPREF9347_RS13415

19. cysteine synthase, EC 2.5.1.47
   O-Acetyl-L-serine + Hydrogen sulfide → Acetate + L-cysteine + proton  (cytosol)
   Genes: 679205.4.4693_5.peg or 679205.4.4700_7.peg

20. Cysteine Transaminase, EC 2.6.1.1, 2.6.1.3
   2-Oxoglutarate + L-cysteine ⇌ L-glutamate + 3-mercaptopyruvate  (cytosol)
   Genes: WP_000612032.1

21. 2-keto-4-methylthiobutyrate transamination, EC 2.6.1.5, 2.6.1.57
   2-keto-4-methylthiobutyrate + L-glutamate → 2-Oxoglutarate + L-methionine  (cytosol)
   Genes: HMPREF9347_RS22535

22. 3-Mercaptopyruvate:Cyanide Sulfurtransferase, EC 2.8.1.2
   3-mercaptopyruvate + Sulfite → Pyruvate + thiosulfate(2-)  (cytosol)
   Genes: HMPREF9347_RS13765 or WP_000951213.1

23. 3-sulfolactate bisulfite-lyase
   3-Sulfolactate ⇌ proton + Pyruvate + Sulfite  (cytosol)
   Genes: WP_001237796.1 or HMPREF9347_RS17845

24. 3-Mercaptolactate:NAD+ Oxidoreductase, EC 1.1.1.27
   3-Mercaptolactate + Nicotinamide adenine dinucleotide ⇌ proton + 3-mercaptopyruvate + Nicotinamide adenine dinucleotide - reduced  (cytosol)
   Genes: HMPREF9347_RS14920

25. 3-Mercaptopyruvate Sulfurtransferase, EC 2.8.1.2
   hydrogen cyanide + 3-mercaptopyruvate → proton + Pyruvate + thiocyanate  (cytosol)
   Genes: WP_000951213.1 or HMPREF9347_RS13765

26. O-Acetyl-L-homoserine succinate-lyase (adding cysteine), EC 2.5.1.48
   O-Acetyl-L-homoserine + L-cysteine → Acetate + L-cystathionine + proton  (cytosol)
   Genes: 679205.4.1948.peg

27. S-adenosyl-L-methionine:S-adenosyl-L-methionine 3-amino-3-carboxypropyltransferase
   3 S-Adenosyl-L-methionine ⇌ 3 5-Methylthioadenosine + 4 proton + Nicotianamine  (cytosol)
   Genes: HMPREF9347_RS04735

28. RE3009C
   Phosphoadenosine phosphosulfate + Reduced thioredoxin → 2 proton + adenosine 3,5-bismonophosphate(4-) + Sulfite + Oxidized thioredoxin  (cytosol)
   Genes: (HMPREF9347_RS12045 and unknown gene) or (WP_000526490.1 or WP_000213028.1)

29. Serine acetyltransferase (EC 2.3.1.30)
   Acetyl-CoA + L-serine → O-Acetyl-L-serine + Coenzyme A  (cytosol)
   Genes: 679205.4.2355_1.peg or 679205.4.43_4.peg

30. L-Serine Ammonia-Lyase Ec:4.3.1.17
   L-serine → Ammonium + Pyruvate  (cytosol)
   Genes: WP_000622115.1 or ((HMPREF9347_RS11875 or HMPREF9347_RS06140 or HMPREF9347_RS23530) and (HMPREF9347_RS23530 or HMPREF9347_RS06140 or HMPREF9347_RS11875))